CoA synthesis in Moraxella catarrhalis 103P14B1
Subsystem of AGORA2 Moraxella catarrhalis 103P14B1, a genome-scale metabolic model of Moraxella catarrhalis 103P14B1, version 2.01. It holds 12 reactions and 10 genes.
Reactions are grouped by the subsystem they have in other AGORA2 strains.

- apoprotein + CoA → acyl carrier protein + H+ + adenosine 3,5-bismonophosphate(4-) in the cytoplasm. acyl-carrier protein synthase (EC 2.7.8.7), no gene assigned. MetaNetX MNXR81542.
- ATP + pantetheine ⇌ ADP + H+ + Pantetheine 4-phosphate in the cytoplasm. ATP:Pantothenate 4-Phosphotransferase (EC 2.7.1.33), encoded by 857579.3.334_9.peg. MetaNetX MNXR5843.
- ATP + H+ + Pantetheine 4-phosphate → Dephospho-CoA + Diphosphate in the cytoplasm. Phosphopantetheine Adenylyltransferase (Ec 2.7.7.3), encoded by 857579.3.907_15.peg. MetaNetX MNXR4514.
- ATP + Dephospho-CoA → ADP + CoA + H+ in the cytoplasm. Dephospho Coenzyme A Kinase (EC 2.7.1.24), encoded by 857579.3.500_12.peg. Rhea 18248; KEGG R00130; MetaNetX MNXR97762.
- 2-Dehydropantoate ⇌ 3-methyl-2-oxobutanoate + formaldehyde in the cytoplasm. 2 dehydropantoate formaldehyde lyase 3 methyl 2 oxobutanoate forming, encoded by E9K_RS00185. MetaNetX MNXR7147.
- 3-methyl-2-oxobutanoate + H2O + 5,10-Methylenetetrahydrofolate → 2-Dehydropantoate + 5,6,7,8-Tetrahydrofolate in the cytoplasm. 3-methyl-2-oxobutanoate hydroxymethyltransferase (EC 2.1.2.11), encoded by 857579.3.729.peg. MetaNetX MNXR3626.
- 2-Dehydropantoate + H+ + NADPH ⇌ NADP+ + (R)-Pantoate in the cytoplasm. 2 dehydropantoate 2 reductase (EC 1.1.1.169), encoded by ilvC or E9K_RS01855. MetaNetX MNXR1788.
- beta-alanine + ATP + (R)-Pantoate → AMP + H+ + (R)-Pantothenate + Diphosphate in the cytoplasm. pantothenate synthase (EC 6.3.2.1), encoded by 857579.3.728.peg. MetaNetX MNXR4088.
- ATP + (R)-Pantothenate → D-4-Phosphopantothenate + ADP + H+ in the cytoplasm. Pantothenate Kinase (EC 2.7.1.33), encoded by 857579.3.334_9.peg. Rhea 16376; KEGG R03018; MetaNetX MNXR103050.
- D-4-Phosphopantothenate + ATP + L-cysteine → N-((R)-4-Phosphopantothenoyl)-L-cysteine + AMP + H+ + Diphosphate in the cytoplasm. Phosphopantothenate-Cysteine Ligase (EC 6.3.2.-, 6.3.2.5), encoded by E9K_RS06260. Rhea 25159; KEGG R04230; MetaNetX MNXR103120.
- N-((R)-4-Phosphopantothenoyl)-L-cysteine + H+ → CO2 + Pantetheine 4-phosphate in the cytoplasm. Phosphopantothenoylcysteine Decarboxylase (EC 4.1.1.36), encoded by 857579.3.1397.peg. Rhea 16796; KEGG R03269; MetaNetX MNXR103098.
- D-4-Phosphopantothenate + CTP + L-cysteine → N-((R)-4-Phosphopantothenoyl)-L-cysteine + CMP + H+ + Diphosphate in the cytoplasm. (R)-4-Phosphopantothenate:L-Cysteine Ligase Ec:6.3.2.5, encoded by 857579.3.1397.peg. MetaNetX MNXR4400.

Genes: E9K_RS00185, 857579.3.500_12.peg, ilvC, E9K_RS01855, 857579.3.729.peg, 857579.3.728.peg, 857579.3.334_9.peg, 857579.3.1397.peg, E9K_RS06260, 857579.3.907_15.peg